Terpenoid backbone biosynthesis in an organism or community that the file does not name
Subsystem of SRR9206212.asm1 (Gibbons-Lab/2021_microbiome_course_data), a genome-scale metabolic model of an organism or community that the file does not name. It holds 4 reactions and 4 genes.
The model file names no subsystems; reactions are grouped by the subsystem or pathway that their identifiers have in BiGG, VMH, KEGG or MetaCyc, so a group may be only a fragment of its pathway.

- Geranylgeranyl diphosphate + Isopentenyl diphosphate => All trans Pentaprenyl diphosphate + Diphosphate in the cytosol. Geranylgeranyltranstransferase (EC 2.5.1.81), encoded by k79_174_19 or k79_943_23. Rhea 25694, 25695; KEGG R07475; MetaNetX MNXR100137.
- Isopentenyl diphosphate + All trans Pentaprenyl diphosphate => All trans Hexaprenyl diphosphate + Diphosphate in the cytosol. Trans pentaprenyltranstransferase (EC 2.5.1.-), encoded by k79_174_19. Rhea 22632, 22633; KEGG R05613; MetaNetX MNXR103150.
- Hydroxymethylglutaryl CoA => Acetoacetate + Acetyl-CoA in the cytosol. Hydroxymethylglutaryl-CoA lyase (EC 4.1.3.4), encoded by k79_927_9. MetaNetX MNXR100662.
- 2-C-methyl-D-erythritol 2,4-cyclodiphosphate + Reduced ferredoxin + H+ <=> Oxidized ferredoxin + 1-hydroxy-2-methyl-2-(E)-butenyl 4-diphosphate + H2O in the cytosol. MECDPDH4E, encoded by k79_401_3.

Genes: k79_174_19, k79_943_23, k79_927_9, k79_401_3